Path2Models BMID000000140926: Inositol phosphate metabolism
Organism: Geobacter metallireducens (strain GS-15 / ATCC 53774 / DSM 7210)
5 reactions and 4 genes.
The model assigns no subsystems; reactions are grouped by the KEGG pathway of their KEGG reaction, so a group may be only a fragment of its pathway. Arrows are two-way because the pipeline did not curate directions.

reaction | equation | compartment | EC | gene rule | PMID
D-glyceraldehyde-3-phosphate aldose-ketose-isomerase | glycerone phosphate <-> D-glyceraldehyde 3-phosphate | intracellular | 5.3.1.1 | Gmet_1948 or MetaCyc_GHNY_1984_MONOMER | -
1D-myo-Inositol 4-phosphate phosphohydrolase | H2O + 1D-myo-inositol 4-phosphate(2-) <-> myo-inositol + phosphate | intracellular | 3.1.3.25 | Gmet_0697 | -
1D-myo-Inositol 3-phosphate phosphohydrolase | H2O + 1D-myo-inositol 3-phosphate(2-) <-> myo-inositol + phosphate | intracellular | 3.1.3.25 | Gmet_0697 or MetaCyc_GHNY_704_MONOMER | -
1D-myo-Inositol 1-phosphate phosphohydrolase | H2O + 1D-myo-inositol 1-phosphate(2-) <-> myo-inositol + phosphate | intracellular | 3.1.3.25 | Gmet_0697 or MetaCyc_GHNY_704_MONOMER | -
1D-myo-inositol-3-phosphate lyase (isomerizing) | beta-D-glucose 6-phosphate(2-) <-> 1D-myo-inositol 3-phosphate(2-) | intracellular | 5.5.1.4 | - | -

Genes: Gmet_1948, MetaCyc_GHNY_1984_MONOMER, Gmet_0697, MetaCyc_GHNY_704_MONOMER